Pathway: Biosynthesis of secondary metabolites - Microchaete diplosiphon (part 1 of 3)
KEGG pathway mdp01110
Organism: Microchaete diplosiphon (Prokaryotes > Bacteria > Cyanobacteriota > Microchaete)
The steps and any description are KEGG's general ones. This genome's genes are matched to them by orthology.
Only part of this genome's gene assignments is listed here.
Class: Pathway map

[Tocopherol/tocotorienol biosynthesis, homogentisate + phytyl/geranylgeranyl-PP => tocopherol/tocotorienol (module M00112, complete in this genome)]
Step 1: Phytyl diphosphate + Homogentisate <=> 2-Methyl-6-phytylquinol. Phytyl diphosphate + Homogentisate <=> 2-Methyl-6-phytylquinol + Diphosphate + CO2 (R07500, EC 2.5.1.115). Catalysed by homogentisate phytyltransferase / homogentisate geranylgeranyltransferase: ubiA (NIES3275_39280).
Step 2: 2-Methyl-6-phytylquinol <=> 2,3-Dimethyl-5-phytylquinol. 2-Methyl-6-phytylquinol + S-Adenosyl-L-methionine <=> 2,3-Dimethyl-5-phytylquinol + S-Adenosyl-L-homocysteine (R07501, EC 2.1.1.295). Catalysed by MPBQ/MSBQ methyltransferase: NIES3275_57580.
Step 3: 2,3-Dimethyl-5-phytylquinol <=> gamma-Tocopherol (R07502, EC 5.5.1.24). Catalysed by tocopherol cyclase: NIES3275_56340.
Step 4: gamma-Tocopherol <=> alpha-Tocopherol. S-Adenosyl-L-methionine + gamma-Tocopherol <=> S-Adenosyl-L-homocysteine + alpha-Tocopherol (R07236, EC 2.1.1.95). Catalysed by tocopherol O-methyltransferase: NIES3275_39270.
Step 5: From the product of step 1: 2-Methyl-6-phytylquinol <=> delta-Tocopherol (R07503, EC 5.5.1.24). Catalysed by tocopherol cyclase: NIES3275_56340.
Step 6: delta-Tocopherol <=> beta-Tocopherol. delta-Tocopherol + S-Adenosyl-L-methionine <=> beta-Tocopherol + S-Adenosyl-L-homocysteine (R07504, EC 2.1.1.95). Catalysed by tocopherol O-methyltransferase: NIES3275_39270.
Step 7: From the substrate of step 1: Geranylgeranyl diphosphate + Homogentisate <=> 6-Geranylgeranyl-2-methylbenzene-1,4-diol. Geranylgeranyl diphosphate + Homogentisate <=> Diphosphate + 6-Geranylgeranyl-2-methylbenzene-1,4-diol + CO2 (R10708, EC 2.5.1.116). Catalysed by homogentisate phytyltransferase / homogentisate geranylgeranyltransferase: ubiA.
Step 8: 6-Geranylgeranyl-2-methylbenzene-1,4-diol <=> 6-Geranylgeranyl-2,3-dimethylbenzene-1,4-diol. S-Adenosyl-L-methionine + 6-Geranylgeranyl-2-methylbenzene-1,4-diol <=> S-Adenosyl-L-homocysteine + 6-Geranylgeranyl-2,3-dimethylbenzene-1,4-diol (R10710, EC 2.1.1.295). Catalysed by MPBQ/MSBQ methyltransferase: NIES3275_57580.
Step 9: 6-Geranylgeranyl-2,3-dimethylbenzene-1,4-diol <=> gamma-Tocotrienol. gamma-Tocotrienol <=> 6-Geranylgeranyl-2,3-dimethylbenzene-1,4-diol (R10624, EC 5.5.1.24). Catalysed by tocopherol cyclase: NIES3275_56340.
Step 10: gamma-Tocotrienol <=> alpha-Tocotrienol. S-Adenosyl-L-methionine + gamma-Tocotrienol <=> S-Adenosyl-L-homocysteine + alpha-Tocotrienol (R10491, EC 2.1.1.95). Catalysed by tocopherol O-methyltransferase: NIES3275_39270.
Step 11: From the product of step 7: 6-Geranylgeranyl-2-methylbenzene-1,4-diol <=> delta-Tocotrienol. delta-Tocotrienol <=> 6-Geranylgeranyl-2-methylbenzene-1,4-diol (R10623, EC 5.5.1.24). Catalysed by tocopherol cyclase: NIES3275_56340.
Step 12: delta-Tocotrienol <=> beta-Tocotrienol. S-Adenosyl-L-methionine + delta-Tocotrienol <=> S-Adenosyl-L-homocysteine + beta-Tocotrienol (R10492, EC 2.1.1.95). Catalysed by tocopherol O-methyltransferase: NIES3275_39270.

[Lycopene biosynthesis, geranylgeranyl-PP => lycopene (module M00097, complete in this genome)]
Step 1: Geranylgeranyl diphosphate <=> Prephytoene diphosphate. 2 Geranylgeranyl diphosphate <=> Diphosphate + Prephytoene diphosphate (R02065, EC 2.5.1.32). Catalysed by 15-cis-phytoene synthase: NIES3275_00220.
Step 2: Prephytoene diphosphate <=> 15-cis-Phytoene. Prephytoene diphosphate <=> Diphosphate + 15-cis-Phytoene (R04218, EC 2.5.1.32). Catalysed by 15-cis-phytoene synthase: NIES3275_00220.
Step 3: 15-cis-Phytoene <=> 15,9'-dicis-Phytofluene. 15-cis-Phytoene + Plastoquinone <=> 15,9'-dicis-Phytofluene + Plastoquinol (R09653, EC 1.3.5.5). Catalysed by 15-cis-phytoene desaturase: NIES3275_00210.
Step 4: 15,9'-dicis-Phytofluene <=> 9,15,9'-tricis-zeta-Carotene. 15,9'-dicis-Phytofluene + Plastoquinone <=> 9,15,9'-tricis-zeta-Carotene + Plastoquinol (R09654, EC 1.3.5.5). Catalysed by 15-cis-phytoene desaturase: NIES3275_00210.
Step 5: 9,15,9'-tricis-zeta-Carotene <=> 9,9'-dicis-zeta-Carotene (R09655, EC 5.2.1.12). Catalysed by zeta-carotene isomerase: NIES3275_61180.
Step 6: 9,9'-dicis-zeta-Carotene <=> 7,9,9'-tricis-Neurosporene. 9,9'-dicis-zeta-Carotene + Quinone <=> 7,9,9'-tricis-Neurosporene + Hydroquinone (R09656, EC 1.3.5.6). Catalysed by zeta-carotene desaturase: NIES3275_50190.
Step 7: 7,9,9'-tricis-Neurosporene <=> 7,9,7',9'-tetracis-Lycopene. 7,9,9'-tricis-Neurosporene + Quinone <=> 7,9,7',9'-tetracis-Lycopene + Hydroquinone (R09658, EC 1.3.5.6). Catalysed by zeta-carotene desaturase: NIES3275_50190.
Step 8: 7,9,7',9'-tetracis-Lycopene <=> Lycopene (R07512, EC 5.2.1.13). Catalysed by prolycopene isomerase: NIES3275_23720.
Step 9: From the product of step 2: 15-cis-Phytoene <=> all-trans-Phytofluene. Reaction R09692.
Step 10: all-trans-Phytofluene <=> all-trans-zeta-Carotene. all-trans-Phytofluene + Acceptor <=> all-trans-zeta-Carotene + Reduced acceptor (R04787, EC 1.3.5.5). Catalysed by 15-cis-phytoene desaturase: NIES3275_00210.
Step 11: all-trans-zeta-Carotene <=> all-trans-Neurosporene. all-trans-zeta-Carotene + Reduced acceptor + Oxygen <=> all-trans-Neurosporene + 2 H2O + Acceptor (R04798, EC 1.3.5.6). Catalysed by zeta-carotene desaturase: NIES3275_50190.
Step 12: all-trans-Neurosporene <=> Lycopene. all-trans-Neurosporene + Reduced acceptor + Oxygen <=> Lycopene + Acceptor + 2 H2O (R04800, EC 1.3.5.6). Catalysed by zeta-carotene desaturase: NIES3275_50190.

[Heme biosynthesis, plants and bacteria, glutamate => heme (module M00121, complete in this genome)]
Step 1: L-Glutamate <=> L-Glutamyl-tRNA(Glu). tRNA(Glu) + L-Glutamate + ATP <=> L-Glutamyl-tRNA(Glu) + Diphosphate + AMP (R05578, EC 6.1.1.17). Catalysed by glutamyl-tRNA synthetase: gltX (NIES3275_56020).
Step 2: L-Glutamyl-tRNA(Glu) <=> (S)-4-Amino-5-oxopentanoate. L-Glutamyl-tRNA(Glu) + NADPH + H+ <=> (S)-4-Amino-5-oxopentanoate + tRNA(Glu) + NADP+ (R04109, EC 1.2.1.70). Catalysed by glutamyl-tRNA reductase: NIES3275_43320.
Step 3: (S)-4-Amino-5-oxopentanoate <=> 5-Aminolevulinate. 5-Aminolevulinate <=> (S)-4-Amino-5-oxopentanoate (R02272, EC 5.4.3.8). Catalysed by glutamate-1-semialdehyde 2,1-aminomutase: NIES3275_43970, NIES3275_47090.
Step 4: 5-Aminolevulinate <=> Porphobilinogen. 2 5-Aminolevulinate <=> Porphobilinogen + 2 H2O (R00036, EC 4.2.1.24). Catalysed by porphobilinogen synthase: NIES3275_24420, NIES3275_38860.
Step 5: Porphobilinogen <=> Hydroxymethylbilane. 4 Porphobilinogen + H2O <=> Hydroxymethylbilane + 4 Ammonia (R00084, EC 2.5.1.61). Catalysed by hydroxymethylbilane synthase: NIES3275_35280.
Step 6: Hydroxymethylbilane <=> Uroporphyrinogen III. Hydroxymethylbilane <=> Uroporphyrinogen III + H2O (R03165, EC 4.2.1.75). Catalysed by uroporphyrinogen-III synthase: NIES3275_48250; uroporphyrinogen III methyltransferase / synthase: NIES3275_39310.
Step 7: Uroporphyrinogen III <=> Coproporphyrinogen III. Uroporphyrinogen III <=> Coproporphyrinogen III + 4 CO2 (R03197, EC 4.1.1.37). Catalysed by uroporphyrinogen decarboxylase: NIES3275_07290.
Step 8: Coproporphyrinogen III <=> Protoporphyrinogen IX. Coproporphyrinogen III + Oxygen <=> Protoporphyrinogen IX + 2 CO2 + 2 H2O (R03220, EC 1.3.3.3). Catalysed by coproporphyrinogen III oxidase: NIES3275_49980, NIES3275_60370. Alternatively: Coproporphyrinogen III + 2 S-Adenosyl-L-methionine <=> Protoporphyrinogen IX + 2 CO2 + 2 L-Methionine + 2 5'-Deoxyadenosine (R06895, EC 1.3.98.3). Catalysed by oxygen-independent coproporphyrinogen III oxidase: NIES3275_21110, NIES3275_54610.
Step 9: Protoporphyrinogen IX => Protoporphyrin. Reaction R03222 or R09489 or R12605.
Step 10: Protoporphyrin <=> Heme. Protoporphyrin + Fe2+ <=> Heme + 2 H+ (R00310, EC 4.98.1.1). Catalysed by protoporphyrin/coproporphyrin ferrochelatase: NIES3275_53660, NIES3275_62540.

[Phylloquinone biosynthesis, chorismate (+ phytyl-PP) => phylloquinol (module M00932, complete in this genome)]
Step 1: Chorismate <=> Isochorismate (R01717, EC 5.4.4.2). Catalysed by menaquinone-specific isochorismate synthase: NIES3275_60160.
Step 2: Isochorismate <=> 2-Succinyl-5-enolpyruvyl-6-hydroxy-3-cyclohexene-1-carboxylate. Isochorismate + 2-Oxoglutarate <=> 2-Succinyl-5-enolpyruvyl-6-hydroxy-3-cyclohexene-1-carboxylate + CO2 (R08165, EC 2.2.1.9). Catalysed by 2-succinyl-5-enolpyruvyl-6-hydroxy-3-cyclohexene-1-carboxylate synthase: NIES3275_59670.
Step 3: 2-Succinyl-5-enolpyruvyl-6-hydroxy-3-cyclohexene-1-carboxylate <=> (1R,6R)-6-Hydroxy-2-succinylcyclohexa-2,4-diene-1-carboxylate. 2-Succinyl-5-enolpyruvyl-6-hydroxy-3-cyclohexene-1-carboxylate <=> (1R,6R)-6-Hydroxy-2-succinylcyclohexa-2,4-diene-1-carboxylate + Pyruvate (R08166, EC 4.2.99.20). Catalysed by 2-succinyl-6-hydroxy-2,4-cyclohexadiene-1-carboxylate synthase: NIES3275_47080.
Step 4: (1R,6R)-6-Hydroxy-2-succinylcyclohexa-2,4-diene-1-carboxylate <=> 2-Succinylbenzoate. 2-Succinylbenzoate + H2O <=> (1R,6R)-6-Hydroxy-2-succinylcyclohexa-2,4-diene-1-carboxylate (R04031, EC 4.2.1.113). Catalysed by o-succinylbenzoate synthase: menC (NIES3275_60180).
Step 5: 2-Succinylbenzoate <=> 2-Succinylbenzoyl-CoA. ATP + 2-Succinylbenzoate + CoA <=> AMP + Diphosphate + 2-Succinylbenzoyl-CoA (R04030, EC 6.2.1.26). Catalysed by o-succinylbenzoate---CoA ligase: NIES3275_60190.
Step 6: 2-Succinylbenzoyl-CoA <=> 1,4-Dihydroxy-2-naphthoyl-CoA. 2-Succinylbenzoyl-CoA <=> 1,4-Dihydroxy-2-naphthoyl-CoA + H2O (R07263, EC 4.1.3.36). Catalysed by naphthoate synthase: NIES3275_59690.
Step 7: 1,4-Dihydroxy-2-naphthoyl-CoA <=> 1,4-Dihydroxy-2-naphthoate. 1,4-Dihydroxy-2-naphthoyl-CoA + H2O <=> 1,4-Dihydroxy-2-naphthoate + CoA (R07262, EC 3.1.2.28). Catalysed by 1,4-dihydroxy-2-naphthoyl-CoA hydrolase: NIES3275_60200.
Step 8: 1,4-Dihydroxy-2-naphthoate => 2-Carboxy-1,4-naphthoquinone. Reaction R12254.
Step 9: 2-Carboxy-1,4-naphthoquinone + Phytyl diphosphate <=> 2-Phytyl-1,4-naphthoquinone. Phytyl diphosphate + 2-Carboxy-1,4-naphthoquinone <=> 2-Phytyl-1,4-naphthoquinone + Diphosphate + CO2 (R12255, EC 2.5.1.130). Catalysed by 2-carboxy-1,4-naphthoquinone phytyltransferase: NIES3275_60170.
Step 10: 2-Phytyl-1,4-naphthoquinone <=> Demethylphylloquinol. 2-Phytyl-1,4-naphthoquinone + NADPH + H+ <=> Demethylphylloquinol + NADP+ (R11061, EC 1.6.5.12). Catalysed by demethylphylloquinone reductase: NIES3275_61010.
Step 11: Demethylphylloquinol <=> Phylloquinol. Demethylphylloquinol + S-Adenosyl-L-methionine <=> Phylloquinol + S-Adenosyl-L-homocysteine (R04994, EC 2.1.1.329). Catalysed by demethylphylloquinol methyltransferase: ubiE (NIES3275_44950).

[C5 isoprenoid biosynthesis, non-mevalonate pathway (module M00096, complete in this genome)]
Step 1: D-Glyceraldehyde 3-phosphate + Pyruvate <=> 1-Deoxy-D-xylulose 5-phosphate. Pyruvate + D-Glyceraldehyde 3-phosphate <=> 1-Deoxy-D-xylulose 5-phosphate + CO2 (R05636, EC 2.2.1.7). Catalysed by 1-deoxy-D-xylulose-5-phosphate synthase: NIES3275_42710.
Step 2: 1-Deoxy-D-xylulose 5-phosphate <=> 2-C-Methyl-D-erythritol 4-phosphate. 2-C-Methyl-D-erythritol 4-phosphate + NADP+ <=> 1-Deoxy-D-xylulose 5-phosphate + NADPH + H+ (R05688, EC 1.1.1.267). Catalysed by 1-deoxy-D-xylulose-5-phosphate reductoisomerase: NIES3275_37980.
Step 3: 2-C-Methyl-D-erythritol 4-phosphate <=> 4-(Cytidine 5'-diphospho)-2-C-methyl-D-erythritol. 2-C-Methyl-D-erythritol 4-phosphate + CTP <=> 4-(Cytidine 5'-diphospho)-2-C-methyl-D-erythritol + Diphosphate (R05633, EC 2.7.7.60). Catalysed by 2-C-methyl-D-erythritol 4-phosphate cytidylyltransferase: NIES3275_66840.
Step 4: 4-(Cytidine 5'-diphospho)-2-C-methyl-D-erythritol <=> 2-Phospho-4-(cytidine 5'-diphospho)-2-C-methyl-D-erythritol. 4-(Cytidine 5'-diphospho)-2-C-methyl-D-erythritol + ATP <=> 2-Phospho-4-(cytidine 5'-diphospho)-2-C-methyl-D-erythritol + ADP (R05634, EC 2.7.1.148). Catalysed by 4-diphosphocytidyl-2-C-methyl-D-erythritol kinase: NIES3275_13060.
Step 5: 2-Phospho-4-(cytidine 5'-diphospho)-2-C-methyl-D-erythritol <=> 2-C-Methyl-D-erythritol 2,4-cyclodiphosphate. 2-Phospho-4-(cytidine 5'-diphospho)-2-C-methyl-D-erythritol <=> 2-C-Methyl-D-erythritol 2,4-cyclodiphosphate + CMP (R05637, EC 4.6.1.12). Catalysed by 2-C-methyl-D-erythritol 2,4-cyclodiphosphate synthase: NIES3275_37380.
Step 6: 2-C-Methyl-D-erythritol 2,4-cyclodiphosphate <=> 1-Hydroxy-2-methyl-2-butenyl 4-diphosphate. 2-C-Methyl-D-erythritol 2,4-cyclodiphosphate + 2 Reduced ferredoxin <=> 1-Hydroxy-2-methyl-2-butenyl 4-diphosphate + H2O + 2 Oxidized ferredoxin (R08689, EC 1.17.7.1). Catalysed by (E)-4-hydroxy-3-methylbut-2-enyl-diphosphate synthase: NIES3275_66770. Alternatively: 1-Hydroxy-2-methyl-2-butenyl 4-diphosphate + H2O + Oxidized flavodoxin <=> 2-C-Methyl-D-erythritol 2,4-cyclodiphosphate + Reduced flavodoxin (R10859, EC 1.17.7.3). Catalysed by (E)-4-hydroxy-3-methylbut-2-enyl-diphosphate synthase: NIES3275_66770.
Step 7: 1-Hydroxy-2-methyl-2-butenyl 4-diphosphate <=> Isopentenyl diphosphate. 1-Hydroxy-2-methyl-2-butenyl 4-diphosphate + 2 Reduced ferredoxin + 2 H+ <=> Isopentenyl diphosphate + 2 Oxidized ferredoxin + H2O (R05884, EC 1.17.7.4). Catalysed by 4-hydroxy-3-methylbut-2-en-1-yl diphosphate reductase: NIES3275_02220.
Step 8: Isopentenyl diphosphate <=> Dimethylallyl diphosphate (R01123, EC 5.3.3.2). Catalysed by isopentenyl-diphosphate Delta-isomerase: NIES3275_48080.

[Lysine biosynthesis, DAP aminotransferase pathway, aspartate => lysine (module M00527, complete in this genome)]
Step 1: L-Aspartate <=> 4-Phospho-L-aspartate. ATP + L-Aspartate <=> ADP + 4-Phospho-L-aspartate (R00480, EC 2.7.2.4). Catalysed by aspartate kinase: NIES3275_68200.
Step 2: 4-Phospho-L-aspartate <=> L-Aspartate 4-semialdehyde. L-Aspartate 4-semialdehyde + Orthophosphate + NADP+ <=> 4-Phospho-L-aspartate + NADPH + H+ (R02291, EC 1.2.1.11). Catalysed by aspartate-semialdehyde dehydrogenase: NIES3275_29440.
Step 3: L-Aspartate 4-semialdehyde <=> (2S,4S)-4-Hydroxy-2,3,4,5-tetrahydrodipicolinate. L-Aspartate 4-semialdehyde + Pyruvate <=> (2S,4S)-4-Hydroxy-2,3,4,5-tetrahydrodipicolinate + H2O (R10147, EC 4.3.3.7). Catalysed by 4-hydroxy-tetrahydrodipicolinate synthase: dapA (NIES3275_29450).
Step 4: (2S,4S)-4-Hydroxy-2,3,4,5-tetrahydrodipicolinate <=> 2,3,4,5-Tetrahydrodipicolinate. 2,3,4,5-Tetrahydrodipicolinate + NAD+ + H2O <=> (2S,4S)-4-Hydroxy-2,3,4,5-tetrahydrodipicolinate + NADH + H+ (R04198, EC 1.17.1.8). Catalysed by 4-hydroxy-tetrahydrodipicolinate reductase: NIES3275_42960. Alternatively: 2,3,4,5-Tetrahydrodipicolinate + NADP+ + H2O <=> (2S,4S)-4-Hydroxy-2,3,4,5-tetrahydrodipicolinate + NADPH + H+ (R04199, EC 1.17.1.8). Catalysed by 4-hydroxy-tetrahydrodipicolinate reductase: NIES3275_42960.
Step 5: 2,3,4,5-Tetrahydrodipicolinate <=> LL-2,6-Diaminoheptanedioate. LL-2,6-Diaminoheptanedioate + 2-Oxoglutarate <=> 2,3,4,5-Tetrahydrodipicolinate + L-Glutamate + H2O (R07613, EC 2.6.1.83). Catalysed by LL-diaminopimelate aminotransferase: NIES3275_06500, NIES3275_38240, NIES3275_54400.
Step 6: LL-2,6-Diaminoheptanedioate <=> meso-2,6-Diaminoheptanedioate (R02735, EC 5.1.1.7). Catalysed by diaminopimelate epimerase: dapF (NIES3275_65960).
Step 7: meso-2,6-Diaminoheptanedioate <=> L-Lysine. meso-2,6-Diaminoheptanedioate <=> L-Lysine + CO2 (R00451, EC 4.1.1.20). Catalysed by diaminopimelate decarboxylase: NIES3275_00730.

[Tryptophan biosynthesis, chorismate => tryptophan (module M00023, complete in this genome)]
Step 1: Chorismate <=> Anthranilate. Chorismate + Ammonia <=> Anthranilate + Pyruvate + H2O (R00985, EC 4.1.3.27). Catalysed by anthranilate synthase component I: NIES3275_45080; anthranilate synthase component II: NIES3275_25430. Alternatively: Chorismate + L-Glutamine <=> Anthranilate + Pyruvate + L-Glutamate (R00986, EC 4.1.3.27). Catalysed by anthranilate synthase component I: NIES3275_45080; anthranilate synthase component II: NIES3275_25430.
Step 2: Anthranilate <=> N-(5-Phospho-D-ribosyl)anthranilate. N-(5-Phospho-D-ribosyl)anthranilate + Diphosphate <=> Anthranilate + 5-Phospho-alpha-D-ribose 1-diphosphate (R01073, EC 2.4.2.18). Catalysed by anthranilate phosphoribosyltransferase: trpD (NIES3275_74320).
Step 3: N-(5-Phospho-D-ribosyl)anthranilate <=> 1-(2-Carboxyphenylamino)-1-deoxy-D-ribulose 5-phosphate (R03509, EC 5.3.1.24). Catalysed by phosphoribosylanthranilate isomerase: NIES3275_62210.
Step 4: 1-(2-Carboxyphenylamino)-1-deoxy-D-ribulose 5-phosphate <=> Indoleglycerol phosphate. 1-(2-Carboxyphenylamino)-1-deoxy-D-ribulose 5-phosphate <=> Indoleglycerol phosphate + CO2 + H2O (R03508, EC 4.1.1.48). Catalysed by indole-3-glycerol phosphate synthase: trpC (NIES3275_41260).
Step 5: Indoleglycerol phosphate <=> L-Tryptophan. L-Serine + Indoleglycerol phosphate <=> L-Tryptophan + D-Glyceraldehyde 3-phosphate + H2O (R02722, EC 4.2.1.20). Catalysed by tryptophan synthase alpha chain: NIES3275_61760; tryptophan synthase beta chain: trpB (NIES3275_51590).

[Threonine biosynthesis, aspartate => homoserine => threonine (module M00018, complete in this genome)]
Step 1: L-Aspartate <=> 4-Phospho-L-aspartate. Reaction R00480 (NIES3275_68200), as in step 1 of module M00527.
Step 2: 4-Phospho-L-aspartate <=> L-Aspartate 4-semialdehyde. Reaction R02291 (NIES3275_29440), as in step 2 of module M00527.
Step 3: L-Aspartate 4-semialdehyde <=> L-Homoserine. L-Homoserine + NAD+ <=> L-Aspartate 4-semialdehyde + NADH + H+ (R01773, EC 1.1.1.3). Catalysed by homoserine dehydrogenase: NIES3275_49520. Alternatively: L-Homoserine + NADP+ <=> L-Aspartate 4-semialdehyde + NADPH + H+ (R01775, EC 1.1.1.3). Catalysed by homoserine dehydrogenase: NIES3275_49520.
Step 4: L-Homoserine <=> O-Phospho-L-homoserine. ATP + L-Homoserine <=> ADP + O-Phospho-L-homoserine (R01771, EC 2.7.1.39). Catalysed by homoserine kinase: NIES3275_14150.
Step 5: O-Phospho-L-homoserine <=> L-Threonine. O-Phospho-L-homoserine + H2O <=> L-Threonine + Orthophosphate (R01466, EC 4.2.3.1). Catalysed by threonine synthase: NIES3275_40080, NIES3275_65920.

[Trehalose biosynthesis, D-glucose-1P => trehalose (module M00565, complete in this genome)]
Step 1: D-Glucose 1-phosphate <=> ADP-glucose. ATP + D-Glucose 1-phosphate <=> Diphosphate + ADP-glucose (R00948, EC 2.7.7.27). Catalysed by glucose-1-phosphate adenylyltransferase: glgC (NIES3275_66030).
Step 2: ADP-glucose <=> Amylose. ADP-glucose + Amylose <=> ADP + Amylose (R02421, EC 2.4.1.21). Catalysed by starch synthase: NIES3275_35270, glgA (NIES3275_58940).
Step 3: Amylose <=> Starch (R02110, EC 2.4.1.18). Catalysed by 1,4-alpha-glucan branching enzyme: NIES3275_19030, NIES3275_46250; 1,4-alpha-glucan branching enzyme: NIES3275_17290.
Step 4: Starch <=> Maltodextrin. Starch + n H2O <=> (n+1) Maltodextrin (R11261, EC 3.2.1.68). Catalysed by isoamylase: NIES3275_65610.
Step 5: Maltodextrin <=> 1-alpha-D-[(1->4)-alpha-D-Glucosyl](n-1)-alpha-D-glucopyranoside (R01824, EC 5.4.99.15). Catalysed by (1->4)-alpha-D-glucan 1-alpha-D-glucosylmutase: NIES3275_09570.
Step 6: 1-alpha-D-[(1->4)-alpha-D-Glucosyl](n-1)-alpha-D-glucopyranoside <=> alpha,alpha-Trehalose. 1-alpha-D-[(1->4)-alpha-D-Glucosyl](n-1)-alpha-D-glucopyranoside + H2O <=> alpha,alpha-Trehalose + Maltodextrin (R11256, EC 3.2.1.141). Catalysed by maltooligosyltrehalose trehalohydrolase: NIES3275_09580.

[Ornithine-ammonia cycle (module M00978, complete in this genome)]
Step 1: Ammonia <=> L-Glutamine. ATP + L-Glutamate + Ammonia <=> ADP + Orthophosphate + L-Glutamine (R00253, EC 6.3.1.2). Catalysed by glutamine synthetase: NIES3275_16700, NIES3275_74900.
Step 2: L-Glutamine <=> Carbamoyl phosphate. 2 ATP + L-Glutamine + HCO3- + H2O <=> 2 ADP + Orthophosphate + L-Glutamate + Carbamoyl phosphate (R00575, EC 6.3.5.5). Catalysed by carbamoyl-phosphate synthase large subunit: carB (NIES3275_37060); carbamoyl-phosphate synthase small subunit: NIES3275_74300.
Step 3: Carbamoyl phosphate <=> L-Citrulline. Carbamoyl phosphate + L-Ornithine <=> Orthophosphate + L-Citrulline (R01398, EC 2.1.3.3). Catalysed by ornithine carbamoyltransferase: NIES3275_20140.
Step 4: L-Citrulline <=> N-(L-Arginino)succinate. ATP + L-Citrulline + L-Aspartate <=> AMP + Diphosphate + N-(L-Arginino)succinate (R01954, EC 6.3.4.5). Catalysed by argininosuccinate synthase: NIES3275_62410.
Step 5: N-(L-Arginino)succinate <=> L-Arginine. N-(L-Arginino)succinate <=> Fumarate + L-Arginine (R01086, EC 4.3.2.1). Catalysed by argininosuccinate lyase: NIES3275_37440.
Step 6: L-Arginine <=> CO2 + Ammonia. L-Arginine + 2 H2O <=> L-Ornithine + CO2 + 2 Ammonia (R13308, EC 3.5.3.27). Catalysed by arginine dihydrolase / ornithine cyclodeaminase: NIES3275_60480.

[Leucine biosynthesis, 2-oxoisovalerate => 2-oxoisocaproate (module M00432, complete in this genome)]
Step 1: 3-Methyl-2-oxobutanoic acid + Acetyl-CoA <=> alpha-Isopropylmalate. alpha-Isopropylmalate + CoA <=> Acetyl-CoA + 3-Methyl-2-oxobutanoic acid + H2O (R01213, EC 2.3.3.13). Catalysed by 2-isopropylmalate synthase: NIES3275_08670, NIES3275_24900.
Step 2: alpha-Isopropylmalate <=> (2R,3S)-3-Isopropylmalate. alpha-Isopropylmalate <=> 2-Isopropylmaleate + H2O (R03968, EC 4.2.1.33). Catalysed by 3-isopropylmalate/(R)-2-methylmalate dehydratase large subunit: NIES3275_53610; 3-isopropylmalate/(R)-2-methylmalate dehydratase small subunit: NIES3275_53600. Then: (2R,3S)-3-Isopropylmalate <=> 2-Isopropylmaleate + H2O (R04001, EC 4.2.1.33). Catalysed by 3-isopropylmalate/(R)-2-methylmalate dehydratase large subunit: NIES3275_53610; 3-isopropylmalate/(R)-2-methylmalate dehydratase small subunit: NIES3275_53600.
Step 3: (2R,3S)-3-Isopropylmalate => 4-Methyl-2-oxopentanoate. (2R,3S)-3-Isopropylmalate + NAD+ <=> (2S)-2-Isopropyl-3-oxosuccinate + NADH + H+ (R04426, EC 1.1.1.85). Catalysed by 3-isopropylmalate dehydrogenase: NIES3275_69020. Then: 4-Methyl-2-oxopentanoate + CO2 <=> (2S)-2-Isopropyl-3-oxosuccinate (R01652). Non-enzymatic.

[dTDP-L-Rha biosynthesis, Glc-1P => dTDP-L-Rha (module M00793, complete in this genome)]
Step 1: D-Glucose 1-phosphate <=> dTDP-glucose. dTTP + D-Glucose 1-phosphate <=> Diphosphate + dTDP-glucose (R02328, EC 2.7.7.24). Catalysed by glucose-1-phosphate thymidylyltransferase: rfbA (NIES3275_49910).
Step 2: dTDP-glucose <=> dTDP-4-oxo-6-deoxy-D-glucose. dTDP-glucose <=> dTDP-4-oxo-6-deoxy-D-glucose + H2O (R06513, EC 4.2.1.46). Catalysed by dTDP-glucose 4,6-dehydratase: NIES3275_49900.
Step 3: dTDP-4-oxo-6-deoxy-D-glucose <=> dTDP-4-dehydro-beta-L-rhamnose (R06514, EC 5.1.3.13). Catalysed by dTDP-4-dehydrorhamnose 3,5-epimerase: NIES3275_43590, NIES3275_43950, NIES3275_49920.
Step 4: dTDP-4-dehydro-beta-L-rhamnose <=> dTDP-L-rhamnose. dTDP-L-rhamnose + NADP+ <=> dTDP-4-dehydro-beta-L-rhamnose + NADPH + H+ (R02777, EC 1.1.1.133). Catalysed by dTDP-4-dehydrorhamnose reductase: NIES3275_02460, rfbD (NIES3275_49930).

[C10-C20 isoprenoid biosynthesis, bacteria (module M00364, complete in this genome)]
Step 1: Dimethylallyl diphosphate + Isopentenyl diphosphate <=> Geranyl diphosphate. Dimethylallyl diphosphate + Isopentenyl diphosphate <=> Diphosphate + Geranyl diphosphate (R01658, EC 2.5.1.1). Catalysed by geranylgeranyl diphosphate synthase, type II: NIES3275_16960.
Step 2: Geranyl diphosphate + Isopentenyl diphosphate <=> trans,trans-Farnesyl diphosphate. Geranyl diphosphate + Isopentenyl diphosphate <=> Diphosphate + trans,trans-Farnesyl diphosphate (R02003, EC 2.5.1.10). Catalysed by geranylgeranyl diphosphate synthase, type II: NIES3275_16960.
Step 3: trans,trans-Farnesyl diphosphate + Isopentenyl diphosphate <=> Geranylgeranyl diphosphate. trans,trans-Farnesyl diphosphate + Isopentenyl diphosphate <=> Diphosphate + Geranylgeranyl diphosphate (R02061, EC 2.5.1.29). Catalysed by geranylgeranyl diphosphate synthase, type II: NIES3275_16960.

[Cysteine biosynthesis, serine => cysteine (module M00021, complete in this genome)]
Step 1: L-Serine <=> O-Acetyl-L-serine. L-Serine + Acetyl-CoA <=> O-Acetyl-L-serine + CoA (R00586, EC 2.3.1.30). Catalysed by serine O-acetyltransferase: NIES3275_22760, NIES3275_27320, NIES3275_43270.
Step 2: O-Acetyl-L-serine + Hydrogen sulfide <=> L-Cysteine. O-Acetyl-L-serine + Hydrogen sulfide <=> L-Cysteine + Acetate (R00897, EC 2.5.1.47). Catalysed by cysteine synthase: NIES3275_07730, NIES3275_21010, NIES3275_22780, NIES3275_42070.

[Zeaxanthin biosynthesis, lycopene => beta-carotene => zeaxanthin (module M01045, complete in this genome)]
Step 1: Lycopene <=> gamma-Carotene (R05341, EC 5.5.1.19). Catalysed by lycopene cyclase CruA: NIES3275_08690; lycopene cyclase CruP: NIES3275_45560.
Step 2: gamma-Carotene <=> beta-Carotene (R03824, EC 5.5.1.19). Catalysed by lycopene cyclase CruA: NIES3275_08690; lycopene cyclase CruP: NIES3275_45560.
Step 3: beta-Carotene <=> beta-Cryptoxanthin. Reaction R07558.
Step 4: beta-Cryptoxanthin <=> Zeaxanthin. Reaction R07559.

[Histidine biosynthesis, PRPP => histidine (module M00026, partly present)]
Step 1: 5-Phospho-alpha-D-ribose 1-diphosphate <=> 1-(5-Phospho-D-ribosyl)-ATP. 1-(5-Phospho-D-ribosyl)-ATP + Diphosphate <=> ATP + 5-Phospho-alpha-D-ribose 1-diphosphate (R01071, EC 2.4.2.17). Catalysed by ATP phosphoribosyltransferase: NIES3275_53390.
Step 2: 1-(5-Phospho-D-ribosyl)-ATP <=> Phosphoribosyl-AMP. 1-(5-Phospho-D-ribosyl)-ATP + H2O <=> Phosphoribosyl-AMP + Diphosphate (R04035, EC 3.6.1.31). Catalysed by phosphoribosyl-AMP cyclohydrolase / phosphoribosyl-ATP pyrophosphohydrolase: NIES3275_47110.
Step 3: Phosphoribosyl-AMP <=> 5-(5-Phospho-D-ribosylaminoformimino)-1-(5-phosphoribosyl)-imidazole-4-carboxamide. Phosphoribosyl-AMP + H2O <=> 5-(5-Phospho-D-ribosylaminoformimino)-1-(5-phosphoribosyl)-imidazole-4-carboxamide (R04037, EC 3.5.4.19). Catalysed by phosphoribosyl-AMP cyclohydrolase / phosphoribosyl-ATP pyrophosphohydrolase: NIES3275_47110.
Step 4: 5-(5-Phospho-D-ribosylaminoformimino)-1-(5-phosphoribosyl)-imidazole-4-carboxamide <=> N-(5'-Phospho-D-1'-ribulosylformimino)-5-amino-1-(5''-phospho-D-ribosyl)-4-imidazolecarboxamide (R04640, EC 5.3.1.16). Catalysed by phosphoribosylformimino-5-aminoimidazole carboxamide ribotide isomerase: hisA (NIES3275_61370).
Step 5: N-(5'-Phospho-D-1'-ribulosylformimino)-5-amino-1-(5''-phospho-D-ribosyl)-4-imidazolecarboxamide <=> D-erythro-1-(Imidazol-4-yl)glycerol 3-phosphate. N-(5'-Phospho-D-1'-ribulosylformimino)-5-amino-1-(5''-phospho-D-ribosyl)-4-imidazolecarboxamide + L-Glutamine <=> D-erythro-1-(Imidazol-4-yl)glycerol 3-phosphate + 1-(5'-Phosphoribosyl)-5-amino-4-imidazolecarboxamide + L-Glutamate (R04558, EC 4.3.2.10). Catalysed by imidazole glycerol-phosphate synthase subunit HisF: NIES3275_62890; imidazole glycerol-phosphate synthase subunit HisH: NIES3275_05160.
Step 6: D-erythro-1-(Imidazol-4-yl)glycerol 3-phosphate <=> 3-(Imidazol-4-yl)-2-oxopropyl phosphate. D-erythro-1-(Imidazol-4-yl)glycerol 3-phosphate <=> 3-(Imidazol-4-yl)-2-oxopropyl phosphate + H2O (R03457, EC 4.2.1.19). Catalysed by imidazoleglycerol-phosphate dehydratase: NIES3275_54780.
Step 7: 3-(Imidazol-4-yl)-2-oxopropyl phosphate <=> L-Histidinol phosphate. L-Histidinol phosphate + 2-Oxoglutarate <=> 3-(Imidazol-4-yl)-2-oxopropyl phosphate + L-Glutamate (R03243, EC 2.6.1.9). Catalysed by histidinol-phosphate aminotransferase: NIES3275_17140, NIES3275_64030.
Step 8: L-Histidinol phosphate <=> L-Histidinol. Reaction R03013.
Step 9: L-Histidinol <=> L-Histidinal. L-Histidinol + NAD+ <=> L-Histidinal + NADH + H+ (R03012, EC 1.1.1.23). Catalysed by histidinol dehydrogenase: hisD (NIES3275_19070), NIES3275_35870.
Step 10: L-Histidinal <=> L-Histidine. L-Histidinal + H2O + NAD+ <=> L-Histidine + NADH + H+ (R01163, EC 1.1.1.23). Catalysed by histidinol dehydrogenase: hisD, NIES3275_35870.

[Photorespiration (module M00532, partly present)]
Step 1: D-Ribulose 1,5-bisphosphate <=> 2-Phosphoglycolate + 3-Phospho-D-glycerate. D-Ribulose 1,5-bisphosphate + Oxygen <=> 3-Phospho-D-glycerate + 2-Phosphoglycolate (R03140, EC 4.1.1.39). Catalysed by ribulose-bisphosphate carboxylase large chain: rbcL (NIES3275_59400); ribulose-bisphosphate carboxylase small chain: NIES3275_59380.
Step 2: 2-Phosphoglycolate <=> Glycolate. 2-Phosphoglycolate + H2O <=> Glycolate + Orthophosphate (R01334, EC 3.1.3.18). Catalysed by phosphoglycolate phosphatase: NIES3275_19640, NIES3275_29130, NIES3275_34920.
Step 3: Glycolate + Oxygen <=> Glyoxylate + Hydrogen peroxide (R00475, EC 1.1.3.15). Catalysed by glycolate dehydrogenase FAD-linked subunit: NIES3275_46590; glycolate dehydrogenase FAD-binding subunit: NIES3275_74970; glycolate dehydrogenase iron-sulfur subunit: NIES3275_74980.
Step 4: Hydrogen peroxide <=> Oxygen. Reaction R00009.
Step 5: From the product of step 3: Glyoxylate + L-Glutamate <=> 2-Oxoglutarate + Glycine. Glycine + 2-Oxoglutarate <=> Glyoxylate + L-Glutamate (R00372, EC 2.6.1.44). Catalysed by alanine-glyoxylate transaminase / serine-glyoxylate transaminase / serine-pyruvate transaminase: NIES3275_01560.
* Alternative to step 5: Glyoxylate => Glycine. L-Alanine + Glyoxylate <=> Pyruvate + Glycine (R00369, EC 2.6.1.44). Catalysed by alanine-glyoxylate transaminase / serine-glyoxylate transaminase / serine-pyruvate transaminase: NIES3275_01560.
